One subsystem of m9-EX_glc_e7.44-imipenem_60minContext_Model (extrevaro/e-merlin), a genome-scale metabolic model of Pseudomonas putida KT2440: 7 reactions and 11 genes.
The model file names no subsystems; reactions are grouped by the subsystem or pathway that their identifiers have in BiGG, VMH, KEGG or MetaCyc, so a group may be only a fragment of its pathway.

reaction | equation | compartment | EC | gene rule | PMID
L-asparaginase | L-Asparagine + H2O -> L-Aspartate + Ammonium | periplasm | 3.5.1.1, 3.5.1.38, 3.5.5.4 | PP_2453 | -
Asparagine synthase (glutamine-hydrolysing) | ATP C10H12N5O13P3 + L-Aspartate + L-Glutamine + H2O -> AMP C10H12N5O7P + L-Asparagine + L-Glutamate + H+ + Diphosphate | cytosol | 6.3.5.4 | PP_1750 | -
L-alanine transaminase | L-Alanine + 2-Oxoglutarate <-> L-Glutamate + Pyruvate | cytosol | 2.6.1.2 | PP_0817 or PP_1872 | -
Aspartate transaminase | 2-Oxoglutarate + L-Aspartate <-> L-Glutamate + Oxaloacetate | cytosol | 2.6.1.1 | PP_1972 or PP_3721 | -
L-aspartase | L-Aspartate -> Fumarate + Ammonium | cytosol | 4.3.1.1 | PP_5338 | -
Alanine racemase | L-Alanine <-> D-Alanine | cytosol | 5.1.1.1 | PP_3722 or PP_5269 | -
D-Amino acid dehydrogenase | D-Alanine + FAD + H2O -> FADH2 + Ammonium + Pyruvate | cytosol | 1.4.99.1 | PP_4434 or PP_5270 | -

Subsystem: Alanine and Aspartate Metabolism